Galactose metabolism in Firmicutes bacterium CAG:194 (metagenomic species pangenome msp_0168)
Subsystem of Gut microbiome atlas model msp_0168, a genome-scale metabolic model of Firmicutes bacterium CAG:194 (metagenomic species pangenome msp_0168). It holds 22 reactions.
The model file names no subsystems; reactions are grouped by the subsystem or pathway that their identifiers have in BiGG, VMH, KEGG or MetaCyc, so a group may be only a fragment of its pathway.

1. UDPglucose 4-epimerase, EC 5.1.3.2
   UDP-glucose <-> UDP-galactose  (cytosol)

2. UDP-D-galactopyranose furanomutase, EC 5.4.99.9
   UDP-galactose <-> UDP-D-galacto-1,4-furanose  (cytosol)

3. UDPglucose:alpha-D-galactose-1-phosphate uridylyltransferase, EC 2.7.7.12
   UDP-glucose + D-Galactose 1-phosphate <-> UDP-galactose + Glucose-1-phosphate  (cytosol)

4. Galactosylglycerol galactohydrolase, EC 3.2.1.22
   H2O + Galactosylglycerol -> Glycerol + Galactose  (cytosol)

5. ATP:D-galactose 1-phosphotransferase, EC 2.7.1.6
   ATP + Galactose -> ADP + D-Galactose 1-phosphate  (cytosol)

6. D-Galactose:NAD+ 1-oxidoreductase, EC 1.1.1.21
   NADH + H+ + Galactose <-> NAD + Dulcose  (cytosol)

7. Protein-N(pai)-phosphohistidine:sugar N(pai)-phosphotransferase, EC 2.7.1.69
   H+ + Dulcose + Protein N-pros-phosphohistidine -> Galactitol 1-phosphate + Protein histidine  (cytosol)

8. D-Galactose:NADP+ 1-oxidoreductase, EC 1.1.1.21
   NADPH + H+ + Galactose <-> NADP + Dulcose  (cytosol)

9. 1-alpha-D-Galactosyl-myo-inositol galactohydrolase, EC 3.2.1.22
   H2O + Galactinol -> Galactose + L-Inositol  (cytosol)

10. Epimelibiose galactohydrolase, EC 3.2.1.22
   H2O + Epimelibiose -> Galactose + D-Mannose  (cytosol)

11. Melibiitol galactohydrolase, EC 3.2.1.22
   H2O + Melibiitol -> Galactose + Sorbitol  (cytosol)

12. ATP:D-tagatose-6-phosphate 1-phosphotransferase, EC 2.7.1.11, 2.7.1.144, 2.7.1.145, 2.7.1.56
   ATP + D-Tagatose 6-phosphate -> ADP + D-Tagatose 1,6-biphosphate  (cytosol)

13. ITP:D-Tagatose 6-phosphate 1-phosphotransferase, EC 2.7.1.11
   ITP + D-Tagatose 6-phosphate <-> IDP + D-Tagatose 1,6-biphosphate  (cytosol)

14. CTP:D-Tagatose 6-phosphate 1-phosphotransferase, EC 2.7.1.11
   CTP + D-Tagatose 6-phosphate -> CDP + D-Tagatose 1,6-biphosphate  (cytosol)

15. UTP:D-Tagatose 6-phosphate 1-phosphotransferase, EC 2.7.1.11
   UTP + D-Tagatose 6-phosphate -> UDP + D-Tagatose 1,6-biphosphate  (cytosol)

16. a-galactosidase (stachyose), EC 3.2.1.22
   H2O + Stachyose -> Galactose + Melitose  (cytosol)

17. Raffinose galactohydrolase, EC 3.2.1.22
   H2O + Melitose -> Sucrose + Galactose  (cytosol)

18. alpha-D-Glucoside glucohydrolase, EC 3.2.1.20, 3.2.1.26, 3.2.1.48
   H2O + Sucrose -> D-Glucose + D-Fructose  (cytosol)

19. Raffinose fructohydrolase, EC 3.2.1.26
   H2O + Melitose -> D-Fructose + Melibiose  (cytosol)

20. alpha-D-Glucoside glucohydrolase, EC 3.2.1.20, 3.2.1.22
   H2O + Melibiose -> D-Glucose + Galactose  (cytosol)

21. Stachyose fructohydrolase, EC 3.2.1.26
   H2O + Stachyose -> D-Fructose + Manninotriose  (cytosol)

22. rxn03838, EC 3.2.1.22
   H2O + Manninotriose -> Galactose + Melibiose  (cytosol)